Peptidoglycan biosynthesis - Acidithiobacillus sp. M4-SHS-6
KEGG pathway acms00550
Organism: Acidithiobacillus sp. M4-SHS-6 (Prokaryotes > Bacteria > other Pseudomonadota > Acidithiobacillus)
Genes are placed on KEGG's reference pathway by orthology. The organism may not use every step.
Only part of this genome's gene assignments is listed here.
Class: Metabolism > Glycan biosynthesis and metabolism

[Reactions]
  UDP-N-acetyl-alpha-D-glucosamine => UDP-N-acetyl-3-(1-carboxyvinyl)-D-glucosamine. Phosphoenolpyruvate + UDP-N-acetyl-alpha-D-glucosamine <=> UDP-N-acetyl-3-(1-carboxyvinyl)-D-glucosamine + Orthophosphate (R00660, EC 2.5.1.7). Catalysed by UDP-N-acetylglucosamine 1-carboxyvinyltransferase: murA (ACJU26_15140).
  UDP-N-acetylmuramoyl-L-alanine => UDP-N-acetylmuramoyl-L-alanyl-D-glutamate. ATP + UDP-N-acetylmuramoyl-L-alanine + D-Glutamate <=> ADP + Orthophosphate + UDP-N-acetylmuramoyl-L-alanyl-D-glutamate (R02783, EC 6.3.2.9). Catalysed by UDP-N-acetylmuramoylalanine--D-glutamate ligase: murD (ACJU26_14680).
  UDP-N-acetylmuramoyl-L-alanyl-gamma-D-glutamyl-L-lysine + D-Alanyl-D-alanine => UDPMurNAc(oyl-L-Ala-D-gamma-Glu-L-Lys-D-Ala-D-Ala). ATP + UDP-N-acetylmuramoyl-L-alanyl-gamma-D-glutamyl-L-lysine + D-Alanyl-D-alanine <=> ADP + Orthophosphate + UDPMurNAc(oyl-L-Ala-D-gamma-Glu-L-Lys-D-Ala-D-Ala) (R04573, EC 6.3.2.10). Catalysed by UDP-N-acetylmuramoyl-tripeptide--D-alanyl-D-alanine ligase: murF (ACJU26_14670).
  MurAc(oyl-L-Ala-D-gamma-Glu-L-Lys-D-Ala-D-Ala)-diphospho-undecaprenol => Undecaprenyl-diphospho-N-acetylmuramoyl-(N-acetylglucosamine)-L-alanyl-gamma-D-glutamyl-L-lysyl-D-alanyl-D-alanine. MurAc(oyl-L-Ala-D-gamma-Glu-L-Lys-D-Ala-D-Ala)-diphospho-undecaprenol + UDP-N-acetyl-alpha-D-glucosamine <=> Undecaprenyl-diphospho-N-acetylmuramoyl-(N-acetylglucosamine)-L-alanyl-gamma-D-glutamyl-L-lysyl-D-alanyl-D-alanine + UDP (R05662, EC 2.4.1.227). Catalysed by UDP-N-acetylglucosamine--N-acetylmuramyl-(pentapeptide) pyrophosphoryl-undecaprenol N-acetylglucosamine transferase: murG (ACJU26_14690).
  UDP-N-acetylmuramoyl-L-alanyl-gamma-D-glutamyl-meso-2,6-diaminopimelate + D-Alanyl-D-alanine => UDP-N-acetylmuramoyl-L-alanyl-D-glutamyl-6-carboxy-L-lysyl-D-alanyl-D-alanine. ATP + UDP-N-acetylmuramoyl-L-alanyl-gamma-D-glutamyl-meso-2,6-diaminopimelate + D-Alanyl-D-alanine <=> ADP + Orthophosphate + UDP-N-acetylmuramoyl-L-alanyl-D-glutamyl-6-carboxy-L-lysyl-D-alanyl-D-alanine (R04617, EC 6.3.2.10). Catalysed by UDP-N-acetylmuramoyl-tripeptide--D-alanyl-D-alanine ligase: murF.
  Undecaprenyl-diphospho-N-acetylmuramoyl-L-alanyl-D-glutamyl-meso-2,6-diaminopimeloyl-D-alanyl-D-alanine => Undecaprenyl-diphospho-N-acetylmuramoyl-(N-acetylglucosamine)-L-alanyl-D-glutamyl-meso-2,6-diaminopimeloyl-D-alanyl-D-alanine. Undecaprenyl-diphospho-N-acetylmuramoyl-L-alanyl-D-glutamyl-meso-2,6-diaminopimeloyl-D-alanyl-D-alanine + UDP-N-acetyl-alpha-D-glucosamine <=> Undecaprenyl-diphospho-N-acetylmuramoyl-(N-acetylglucosamine)-L-alanyl-D-glutamyl-meso-2,6-diaminopimeloyl-D-alanyl-D-alanine + UDP (R05032, EC 2.4.1.227). Catalysed by UDP-N-acetylglucosamine--N-acetylmuramyl-(pentapeptide) pyrophosphoryl-undecaprenol N-acetylglucosamine transferase: murG.
  trans,trans-Farnesyl diphosphate => di-trans,poly-cis-Undecaprenyl diphosphate. trans,trans-Farnesyl diphosphate + 8 Isopentenyl diphosphate <=> di-trans,poly-cis-Undecaprenyl diphosphate + 8 Diphosphate (R06447, EC 2.5.1.31). Catalysed by undecaprenyl diphosphate synthase: uppS (ACJU26_07270).

[Other genes on the map]
  ftsW (ACJU26_14685): peptidoglycan glycosyltransferase [K03588; EC 2.4.99.28]
  mrdA (ACJU26_01625): penicillin-binding protein 2 [K05515; EC 3.4.16.4]
  mrdA (ACJU26_03020): penicillin-binding protein 2 [K05515; EC 3.4.16.4]
  rodA (ACJU26_12435): peptidoglycan glycosyltransferase [K05837; EC 2.4.99.28]
  ACJU26_01585: D-alanyl-D-alanine carboxypeptidase family protein [K07258; EC 3.4.16.4]
  ACJU26_12440: D-alanyl-D-alanine carboxypeptidase family protein [K07258; EC 3.4.16.4]
